SRR9206320.asm1 (Gibbons-Lab/2021_microbiome_course_data): Folate Metabolism
Organism: an organism or community that the file does not name
18 reactions and 19 genes.
The model file names no subsystems; reactions are grouped by the subsystem or pathway that their identifiers have in BiGG, VMH, KEGG or MetaCyc, so a group may be only a fragment of its pathway.

1. Alkaline phosphatase  Dihydroneopterin, EC 3.1.3.1
   2-Amino-4-hydroxy-6-(erythro-1,2,3-trihydroxypropyl)dihydropteridine triphosphate + 3 H2O -> Dihydroneopterin + 2 H+ + 3 Phosphate  (cytosol)
   Genes: k141_84_32

2. Folate reductase, EC 1.5.1.3
   Folate + NADPH + H+ -> 7,8-Dihydrofolate + NADP+  (cytosol)
   Genes: k141_93_29

3. Formimidoyltransferase cyclodeaminase reversible, EC 4.3.1.4
   5-Formiminotetrahydrofolate + 2 H+ -> 5,10-Methenyltetrahydrofolate + Ammonium  (cytosol)
   Genes: k141_180_72 or k141_180_74

4. Methenyltetrahydrofolate cyclohydrolase, EC 1.5.1.15, 3.5.4.9
   H2O + 5,10-Methenyltetrahydrofolate <-> 10-Formyltetrahydrofolate + H+  (cytosol)
   Genes: k141_124_14 or k141_180_74 or k141_9_45

5. Formyltetrahydrofolate deformylase, EC 3.5.1.10
   10-Formyltetrahydrofolate + H2O -> Formate + H+ + 5,6,7,8-Tetrahydrofolate  (cytosol)
   Genes: k141_171_7

6. Formate-tetrahydrofolate ligase, EC 6.3.4.3
   ATP + Formate + 5,6,7,8-Tetrahydrofolate -> 10-Formyltetrahydrofolate + ADP + Phosphate  (cytosol)
   Genes: k141_124_14 or k141_9_45

7. Glycine Cleavage System, EC 1.4.4.2, 1.8.1.4, 2.1.2.10
   Glycine + NAD+ + 5,6,7,8-Tetrahydrofolate -> CO2 + 5,10-Methylenetetrahydrofolate + NADH + Ammonium  (cytosol)
   Genes: k141_134_9 or (k141_134_9 and k141_28_1 and k141_40_25 and k141_9_79)

8. Methylenetetrahydrofolate dehydrogenase (NADP), EC 1.5.1.5
   5,10-Methylenetetrahydrofolate + NADP+ <-> 5,10-Methenyltetrahydrofolate + NADPH  (cytosol)
   Genes: k141_124_14 or k141_9_45

9. Methenyltetrahydrofolate cyclohydrolase, EC 1.5.1.15, 3.5.4.9
   H2O + 5,10-Methenyltetrahydrofolate -> 10-Formyltetrahydrofolate + H+  (cytosol)
   Genes: k141_124_14

10. Tetrahydrofolate aminomethyltransferase, EC 2.1.2.10
   H2O + 5,10-Methenyltetrahydrofolate -> 5-Formyltetrahydrofolate + H+  (cytosol)
   Genes: k141_9_44

11. Aminomethyltransferase, EC 2.1.2.10
   5-Formyltetrahydrofolate + H+ -> H2O + 5,10-Methenyltetrahydrofolate  (cytosol)
   Genes: k141_28_1

12. 5 formethyltetrahydrofolate cyclo ligase, EC 6.3.3.2
   5-Formyltetrahydrofolate + ATP -> ADP + 5,10-Methenyltetrahydrofolate + Phosphate  (cytosol)
   Genes: k141_116_81

13. 5-Formyltetrahydrofolate, EC 2.1.2.5
   5-Formyltetrahydrofolate + L-Glutamate -> N-Formyl-L-glutamate + 5,6,7,8-Tetrahydrofolate  (cytosol)
   Genes: k141_180_72

14. Methylenetetrahydrofolate dehydrogenase  NAD, EC 1.5.1.15
   5,10-Methylenetetrahydrofolate + NAD+ -> 5,10-Methenyltetrahydrofolate + NADH  (cytosol)
   Genes: k141_124_14 or k141_78_11

15. 5,10-methylenetetrahydrofolate reductase (NADH), EC 1.5.1.20
   2 H+ + 5,10-Methylenetetrahydrofolate + NADH -> 5-Methyltetrahydrofolate + NAD+  (cytosol)
   Genes: k141_175_27

16. 5 10 methylenetetrahydrofolatereductase  NADPH, EC 1.5.1.20
   2 H+ + 5,10-Methylenetetrahydrofolate + NADPH -> 5-Methyltetrahydrofolate + NADP+  (cytosol)
   Genes: k141_167_25 or k141_175_27

17. 2-amino-4-hydroxy-6-hydroxymethyldihydropteridine diphosphokinase
   2 Amino 4 hydroxy 6 hydroxymethyl 7 8 dihydropteridine + ATP -> 2 Amino 4 hydroxy 6 hydroxymethyl 7 8 dihydropteridine diphosphate + AMP + H+  (cytosol)
   Genes: k141_246_15 or k141_40_76

18. Dihydropteroate synthase, EC 2.5.1.15
   2 Amino 4 hydroxy 6 hydroxymethyl 7 8 dihydropteridine diphosphate + 4-Aminobenzoate -> Dihydropteroate + Diphosphate  (cytosol)
   Genes: k141_84_55

Genes: k141_84_32, k141_84_55, k141_93_29, k141_28_1, k141_180_72, k141_180_74, k141_116_81, k141_171_7, k141_124_14, k141_9_45, k141_134_9, k141_40_25, k141_9_79, k141_246_15, k141_40_76, k141_78_11, k141_175_27, k141_167_25, k141_9_44